Translation in Lactococcus cremoris subsp. cremoris MG1363 (part 31 of 52)
Subsystem of pcLactis_Model (pcLactis), a genome-scale metabolic model of Lactococcus cremoris subsp. cremoris MG1363. It holds 2300 reactions and 6 genes.

reaction | equation | compartment | EC | gene rule | PMID
R_translation_elongation_TU1G1R_2864_llmg_2387 | 13 A_charged_in_tRNA_Ala_GCA_elongated + 6 A_charged_in_tRNA_Ala_GCC_elongated + 4 A_charged_in_tRNA_Ala_GCG_elongated + 18 A_charged_in_tRNA_Ala_GCU_elongated + C_charged_in_tRNA_Cys_UGU_elongated + 11 D_charged_in_tRNA_Asp_GAC_elongated + 16 D_charged_in_tRNA_Asp_GAU_elongated + 29 E_charged_in_tRNA_Glu_GAA_elongated + 6 E_charged_in_tRNA_Glu_GAG_elongated + 2 F_charged_in_tRNA_Phe_UUC_elongated + 23 F_charged_in_tRNA_Phe_UUU_elongated + 14 G_charged_in_tRNA_Gly_GGA_elongated + G_charged_in_tRNA_Gly_GGC_elongated + 5 G_charged_in_tRNA_Gly_GGG_elongated + 9 G_charged_in_tRNA_Gly_GGU_elongated + 4 H_charged_in_tRNA_His_CAC_elongated + 8 H_charged_in_tRNA_His_CAU_elongated + 3 I_charged_in_tRNA_Ile_AUA_elongated + 4 I_charged_in_tRNA_Ile_AUC_elongated + 23 I_charged_in_tRNA_Ile_AUU_elongated + 40 K_charged_in_tRNA_Lys_AAA_elongated + 6 K_charged_in_tRNA_Lys_AAG_elongated + 4 L_charged_in_tRNA_Leu_CUC_elongated + 6 L_charged_in_tRNA_Leu_CUG_elongated + 12 L_charged_in_tRNA_Leu_CUU_elongated + 15 L_charged_in_tRNA_Leu_UUA_elongated + 12 L_charged_in_tRNA_Leu_UUG_elongated + 11 charged_in_tRNA_Met_AUG_elongated + 2 N_charged_in_tRNA_Asn_AAC_elongated + 23 N_charged_in_tRNA_Asn_AAU_elongated + 6 P_charged_in_tRNA_Pro_CCA_elongated + 2 P_charged_in_tRNA_Pro_CCC_elongated + 4 P_charged_in_tRNA_Pro_CCG_elongated + 6 P_charged_in_tRNA_Pro_CCU_elongated + 20 Q_charged_in_tRNA_Gln_CAA_elongated + 6 Q_charged_in_tRNA_Gln_CAG_elongated + R_charged_in_tRNA_Arg_CGA_elongated + R_charged_in_tRNA_Arg_CGG_elongated + 2 R_charged_in_tRNA_Arg_CGU_elongated + 4 S_charged_in_tRNA_Ser_AGC_elongated + 5 S_charged_in_tRNA_Ser_AGU_elongated + 16 S_charged_in_tRNA_Ser_UCA_elongated + S_charged_in_tRNA_Ser_UCC_elongated + 6 S_charged_in_tRNA_Ser_UCU_elongated + 12 T_charged_in_tRNA_Thr_ACA_elongated + 3 T_charged_in_tRNA_Thr_ACC_elongated + 2 T_charged_in_tRNA_Thr_ACG_elongated + 11 T_charged_in_tRNA_Thr_ACU_elongated + 5 V_charged_in_tRNA_Val_GUA_elongated + 5 V_charged_in_tRNA_Val_GUC_elongated + 6 V_charged_in_tRNA_Val_GUG_elongated + 20 V_charged_in_tRNA_Val_GUU_elongated + W_charged_in_tRNA_Trp_UGG_elongated + 4 Y_charged_in_tRNA_Tyr_UAC_elongated + 15 Y_charged_in_tRNA_Tyr_UAU_elongated + TU1G1R_2864_llmg_2387_initiated => 495 H2O + TU1G1R_2864_llmg_2387_elongated | cytosol | - | ribosome_70S_c | -
R_translation_termination_TU1G1R_2864_llmg_2387 | H2O + GTP C10H12N5O14P3 + TU1G1R_2864_llmg_2387_elongated => H+ + Phosphate + GDP C10H12N5O11P2 + llmg_2387_nascent | cytosol | - | RFRrf_UGA_Enzyme_c | -
R_translation_elongation_TU1G1R_2866_llmg_2388 | 3 A_charged_in_tRNA_Ala_GCA_elongated + 2 A_charged_in_tRNA_Ala_GCC_elongated + 2 A_charged_in_tRNA_Ala_GCG_elongated + A_charged_in_tRNA_Ala_GCU_elongated + 5 D_charged_in_tRNA_Asp_GAC_elongated + 9 D_charged_in_tRNA_Asp_GAU_elongated + 18 E_charged_in_tRNA_Glu_GAA_elongated + E_charged_in_tRNA_Glu_GAG_elongated + 2 F_charged_in_tRNA_Phe_UUC_elongated + 9 F_charged_in_tRNA_Phe_UUU_elongated + 4 G_charged_in_tRNA_Gly_GGA_elongated + 3 G_charged_in_tRNA_Gly_GGC_elongated + G_charged_in_tRNA_Gly_GGG_elongated + 6 G_charged_in_tRNA_Gly_GGU_elongated + 2 H_charged_in_tRNA_His_CAC_elongated + 7 I_charged_in_tRNA_Ile_AUC_elongated + 8 I_charged_in_tRNA_Ile_AUU_elongated + 9 K_charged_in_tRNA_Lys_AAA_elongated + 3 L_charged_in_tRNA_Leu_CUU_elongated + L_charged_in_tRNA_Leu_UUA_elongated + 8 L_charged_in_tRNA_Leu_UUG_elongated + 6 charged_in_tRNA_Met_AUG_elongated + 5 N_charged_in_tRNA_Asn_AAC_elongated + 5 N_charged_in_tRNA_Asn_AAU_elongated + 6 P_charged_in_tRNA_Pro_CCA_elongated + P_charged_in_tRNA_Pro_CCU_elongated + 6 Q_charged_in_tRNA_Gln_CAA_elongated + 2 R_charged_in_tRNA_Arg_CGC_elongated + 8 R_charged_in_tRNA_Arg_CGU_elongated + S_charged_in_tRNA_Ser_AGU_elongated + 2 S_charged_in_tRNA_Ser_UCA_elongated + S_charged_in_tRNA_Ser_UCG_elongated + 3 T_charged_in_tRNA_Thr_ACA_elongated + T_charged_in_tRNA_Thr_ACC_elongated + T_charged_in_tRNA_Thr_ACG_elongated + 7 T_charged_in_tRNA_Thr_ACU_elongated + V_charged_in_tRNA_Val_GUA_elongated + 4 V_charged_in_tRNA_Val_GUC_elongated + 2 V_charged_in_tRNA_Val_GUG_elongated + 12 V_charged_in_tRNA_Val_GUU_elongated + 2 W_charged_in_tRNA_Trp_UGG_elongated + 4 Y_charged_in_tRNA_Tyr_UAU_elongated + TU1G1R_2866_llmg_2388_initiated => 184 H2O + TU1G1R_2866_llmg_2388_elongated | cytosol | - | ribosome_70S_c | -
R_translation_termination_TU1G1R_2866_llmg_2388 | H2O + GTP C10H12N5O14P3 + TU1G1R_2866_llmg_2388_elongated => H+ + Phosphate + GDP C10H12N5O11P2 + llmg_2388_nascent | cytosol | - | RFRrf_UAA_UAG_Enzyme_c | -
R_translation_elongation_TU1G1R_2872_llmg_2392 | 19 A_charged_in_tRNA_Ala_GCA_elongated + 11 A_charged_in_tRNA_Ala_GCC_elongated + 12 A_charged_in_tRNA_Ala_GCG_elongated + 29 A_charged_in_tRNA_Ala_GCU_elongated + 10 D_charged_in_tRNA_Asp_GAC_elongated + 30 D_charged_in_tRNA_Asp_GAU_elongated + 31 E_charged_in_tRNA_Glu_GAA_elongated + 3 E_charged_in_tRNA_Glu_GAG_elongated + 7 F_charged_in_tRNA_Phe_UUC_elongated + 16 F_charged_in_tRNA_Phe_UUU_elongated + 18 G_charged_in_tRNA_Gly_GGA_elongated + 6 G_charged_in_tRNA_Gly_GGC_elongated + 5 G_charged_in_tRNA_Gly_GGG_elongated + 29 G_charged_in_tRNA_Gly_GGU_elongated + 2 H_charged_in_tRNA_His_CAC_elongated + H_charged_in_tRNA_His_CAU_elongated + 4 I_charged_in_tRNA_Ile_AUA_elongated + 2 I_charged_in_tRNA_Ile_AUC_elongated + 32 I_charged_in_tRNA_Ile_AUU_elongated + 53 K_charged_in_tRNA_Lys_AAA_elongated + 10 K_charged_in_tRNA_Lys_AAG_elongated + 3 L_charged_in_tRNA_Leu_CUA_elongated + 2 L_charged_in_tRNA_Leu_CUC_elongated + L_charged_in_tRNA_Leu_CUG_elongated + 9 L_charged_in_tRNA_Leu_CUU_elongated + 13 L_charged_in_tRNA_Leu_UUA_elongated + 16 L_charged_in_tRNA_Leu_UUG_elongated + 16 charged_in_tRNA_Met_AUG_elongated + 10 N_charged_in_tRNA_Asn_AAC_elongated + 42 N_charged_in_tRNA_Asn_AAU_elongated + 13 P_charged_in_tRNA_Pro_CCA_elongated + 2 P_charged_in_tRNA_Pro_CCC_elongated + 3 P_charged_in_tRNA_Pro_CCG_elongated + 12 P_charged_in_tRNA_Pro_CCU_elongated + 35 Q_charged_in_tRNA_Gln_CAA_elongated + 10 Q_charged_in_tRNA_Gln_CAG_elongated + 3 R_charged_in_tRNA_Arg_AGA_elongated + R_charged_in_tRNA_Arg_CGA_elongated + 2 R_charged_in_tRNA_Arg_CGC_elongated + R_charged_in_tRNA_Arg_CGG_elongated + 13 R_charged_in_tRNA_Arg_CGU_elongated + 6 S_charged_in_tRNA_Ser_AGC_elongated + 13 S_charged_in_tRNA_Ser_AGU_elongated + 13 S_charged_in_tRNA_Ser_UCA_elongated + S_charged_in_tRNA_Ser_UCC_elongated + 2 S_charged_in_tRNA_Ser_UCG_elongated + 17 S_charged_in_tRNA_Ser_UCU_elongated + 17 T_charged_in_tRNA_Thr_ACA_elongated + 9 T_charged_in_tRNA_Thr_ACC_elongated + 9 T_charged_in_tRNA_Thr_ACG_elongated + 18 T_charged_in_tRNA_Thr_ACU_elongated + 10 V_charged_in_tRNA_Val_GUA_elongated + 6 V_charged_in_tRNA_Val_GUC_elongated + 5 V_charged_in_tRNA_Val_GUG_elongated + 25 V_charged_in_tRNA_Val_GUU_elongated + 11 W_charged_in_tRNA_Trp_UGG_elongated + 7 Y_charged_in_tRNA_Tyr_UAC_elongated + 36 Y_charged_in_tRNA_Tyr_UAU_elongated + TU1G1R_2872_llmg_2392_initiated => 742 H2O + TU1G1R_2872_llmg_2392_elongated | cytosol | - | ribosome_70S_c | -
R_translation_termination_TU1G1R_2872_llmg_2392 | H2O + GTP C10H12N5O14P3 + TU1G1R_2872_llmg_2392_elongated => H+ + Phosphate + GDP C10H12N5O11P2 + llmg_2392_nascent | cytosol | - | RFRrf_UAA_UAG_Enzyme_c | -
R_translation_elongation_TU1G1R_2880_llmg_2398 | 9 A_charged_in_tRNA_Ala_GCA_elongated + 4 A_charged_in_tRNA_Ala_GCC_elongated + 10 A_charged_in_tRNA_Ala_GCG_elongated + 10 A_charged_in_tRNA_Ala_GCU_elongated + D_charged_in_tRNA_Asp_GAC_elongated + 5 D_charged_in_tRNA_Asp_GAU_elongated + 4 E_charged_in_tRNA_Glu_GAA_elongated + E_charged_in_tRNA_Glu_GAG_elongated + 5 F_charged_in_tRNA_Phe_UUC_elongated + 14 F_charged_in_tRNA_Phe_UUU_elongated + 5 G_charged_in_tRNA_Gly_GGA_elongated + G_charged_in_tRNA_Gly_GGC_elongated + 3 G_charged_in_tRNA_Gly_GGG_elongated + 5 G_charged_in_tRNA_Gly_GGU_elongated + 2 H_charged_in_tRNA_His_CAU_elongated + I_charged_in_tRNA_Ile_AUA_elongated + 3 I_charged_in_tRNA_Ile_AUC_elongated + 27 I_charged_in_tRNA_Ile_AUU_elongated + 3 K_charged_in_tRNA_Lys_AAA_elongated + K_charged_in_tRNA_Lys_AAG_elongated + 6 L_charged_in_tRNA_Leu_CUA_elongated + 3 L_charged_in_tRNA_Leu_CUC_elongated + 2 L_charged_in_tRNA_Leu_CUG_elongated + 8 L_charged_in_tRNA_Leu_CUU_elongated + 18 L_charged_in_tRNA_Leu_UUA_elongated + 7 L_charged_in_tRNA_Leu_UUG_elongated + 10 charged_in_tRNA_Met_AUG_elongated + 6 N_charged_in_tRNA_Asn_AAU_elongated + 5 P_charged_in_tRNA_Pro_CCA_elongated + 2 P_charged_in_tRNA_Pro_CCG_elongated + 3 Q_charged_in_tRNA_Gln_CAA_elongated + Q_charged_in_tRNA_Gln_CAG_elongated + 3 R_charged_in_tRNA_Arg_AGA_elongated + R_charged_in_tRNA_Arg_AGG_elongated + 2 R_charged_in_tRNA_Arg_CGA_elongated + 3 R_charged_in_tRNA_Arg_CGU_elongated + 5 S_charged_in_tRNA_Ser_AGU_elongated + 7 S_charged_in_tRNA_Ser_UCA_elongated + S_charged_in_tRNA_Ser_UCC_elongated + 6 S_charged_in_tRNA_Ser_UCG_elongated + 6 S_charged_in_tRNA_Ser_UCU_elongated + 5 T_charged_in_tRNA_Thr_ACA_elongated + 2 T_charged_in_tRNA_Thr_ACC_elongated + 4 T_charged_in_tRNA_Thr_ACG_elongated + 4 T_charged_in_tRNA_Thr_ACU_elongated + 5 V_charged_in_tRNA_Val_GUA_elongated + V_charged_in_tRNA_Val_GUC_elongated + 6 V_charged_in_tRNA_Val_GUG_elongated + 12 V_charged_in_tRNA_Val_GUU_elongated + 2 W_charged_in_tRNA_Trp_UGG_elongated + Y_charged_in_tRNA_Tyr_UAC_elongated + 7 Y_charged_in_tRNA_Tyr_UAU_elongated + TU1G1R_2880_llmg_2398_initiated => 268 H2O + TU1G1R_2880_llmg_2398_elongated | cytosol | - | ribosome_70S_c | -
R_translation_termination_TU1G1R_2880_llmg_2398 | H2O + GTP C10H12N5O14P3 + TU1G1R_2880_llmg_2398_elongated => H+ + Phosphate + GDP C10H12N5O11P2 + llmg_2398_nascent | cytosol | - | RFRrf_UAA_UAG_Enzyme_c | -
R_translation_elongation_TU1G1R_2880_llmg_2399 | 6 A_charged_in_tRNA_Ala_GCA_elongated + 2 A_charged_in_tRNA_Ala_GCC_elongated + 3 A_charged_in_tRNA_Ala_GCG_elongated + 6 A_charged_in_tRNA_Ala_GCU_elongated + C_charged_in_tRNA_Cys_UGU_elongated + 6 D_charged_in_tRNA_Asp_GAC_elongated + 13 D_charged_in_tRNA_Asp_GAU_elongated + 13 E_charged_in_tRNA_Glu_GAA_elongated + 5 E_charged_in_tRNA_Glu_GAG_elongated + 2 F_charged_in_tRNA_Phe_UUC_elongated + 10 F_charged_in_tRNA_Phe_UUU_elongated + 7 G_charged_in_tRNA_Gly_GGA_elongated + G_charged_in_tRNA_Gly_GGC_elongated + 3 G_charged_in_tRNA_Gly_GGG_elongated + 6 G_charged_in_tRNA_Gly_GGU_elongated + 11 H_charged_in_tRNA_His_CAU_elongated + I_charged_in_tRNA_Ile_AUA_elongated + 2 I_charged_in_tRNA_Ile_AUC_elongated + 9 I_charged_in_tRNA_Ile_AUU_elongated + 14 K_charged_in_tRNA_Lys_AAA_elongated + 6 K_charged_in_tRNA_Lys_AAG_elongated + 2 L_charged_in_tRNA_Leu_CUA_elongated + L_charged_in_tRNA_Leu_CUC_elongated + L_charged_in_tRNA_Leu_CUG_elongated + 4 L_charged_in_tRNA_Leu_CUU_elongated + 9 L_charged_in_tRNA_Leu_UUA_elongated + 3 L_charged_in_tRNA_Leu_UUG_elongated + 7 charged_in_tRNA_Met_AUG_elongated + 2 N_charged_in_tRNA_Asn_AAC_elongated + 8 N_charged_in_tRNA_Asn_AAU_elongated + 3 P_charged_in_tRNA_Pro_CCA_elongated + 3 P_charged_in_tRNA_Pro_CCG_elongated + 2 P_charged_in_tRNA_Pro_CCU_elongated + 5 Q_charged_in_tRNA_Gln_CAA_elongated + 3 Q_charged_in_tRNA_Gln_CAG_elongated + 6 R_charged_in_tRNA_Arg_AGA_elongated + R_charged_in_tRNA_Arg_AGG_elongated + 2 R_charged_in_tRNA_Arg_CGC_elongated + 2 R_charged_in_tRNA_Arg_CGG_elongated + 2 R_charged_in_tRNA_Arg_CGU_elongated + S_charged_in_tRNA_Ser_AGC_elongated + 6 S_charged_in_tRNA_Ser_AGU_elongated + 3 S_charged_in_tRNA_Ser_UCA_elongated + S_charged_in_tRNA_Ser_UCG_elongated + 4 S_charged_in_tRNA_Ser_UCU_elongated + 2 T_charged_in_tRNA_Thr_ACA_elongated + 2 T_charged_in_tRNA_Thr_ACC_elongated + T_charged_in_tRNA_Thr_ACG_elongated + 6 T_charged_in_tRNA_Thr_ACU_elongated + V_charged_in_tRNA_Val_GUA_elongated + 5 V_charged_in_tRNA_Val_GUC_elongated + 3 V_charged_in_tRNA_Val_GUG_elongated + 6 V_charged_in_tRNA_Val_GUU_elongated + 2 W_charged_in_tRNA_Trp_UGG_elongated + 3 Y_charged_in_tRNA_Tyr_UAC_elongated + 5 Y_charged_in_tRNA_Tyr_UAU_elongated + TU1G1R_2880_llmg_2399_initiated => 244 H2O + TU1G1R_2880_llmg_2399_elongated | cytosol | - | ribosome_70S_c | -
R_translation_termination_TU1G1R_2880_llmg_2399 | H2O + GTP C10H12N5O14P3 + TU1G1R_2880_llmg_2399_elongated => H+ + Phosphate + GDP C10H12N5O11P2 + llmg_2399_nascent | cytosol | - | RFRrf_UGA_Enzyme_c | -
R_translation_elongation_TU1G1R_2882_llmg_2400 | 12 A_charged_in_tRNA_Ala_GCA_elongated + 3 A_charged_in_tRNA_Ala_GCC_elongated + 2 A_charged_in_tRNA_Ala_GCG_elongated + 11 A_charged_in_tRNA_Ala_GCU_elongated + C_charged_in_tRNA_Cys_UGU_elongated + 4 D_charged_in_tRNA_Asp_GAC_elongated + 9 D_charged_in_tRNA_Asp_GAU_elongated + 22 E_charged_in_tRNA_Glu_GAA_elongated + 3 E_charged_in_tRNA_Glu_GAG_elongated + F_charged_in_tRNA_Phe_UUC_elongated + 9 F_charged_in_tRNA_Phe_UUU_elongated + 8 G_charged_in_tRNA_Gly_GGA_elongated + G_charged_in_tRNA_Gly_GGC_elongated + 2 G_charged_in_tRNA_Gly_GGG_elongated + 3 G_charged_in_tRNA_Gly_GGU_elongated + H_charged_in_tRNA_His_CAC_elongated + 2 H_charged_in_tRNA_His_CAU_elongated + 2 I_charged_in_tRNA_Ile_AUA_elongated + 3 I_charged_in_tRNA_Ile_AUC_elongated + 15 I_charged_in_tRNA_Ile_AUU_elongated + 26 K_charged_in_tRNA_Lys_AAA_elongated + 11 K_charged_in_tRNA_Lys_AAG_elongated + 2 L_charged_in_tRNA_Leu_CUA_elongated + 2 L_charged_in_tRNA_Leu_CUC_elongated + L_charged_in_tRNA_Leu_CUG_elongated + 6 L_charged_in_tRNA_Leu_CUU_elongated + 5 L_charged_in_tRNA_Leu_UUA_elongated + 8 L_charged_in_tRNA_Leu_UUG_elongated + 5 charged_in_tRNA_Met_AUG_elongated + 3 N_charged_in_tRNA_Asn_AAC_elongated + 16 N_charged_in_tRNA_Asn_AAU_elongated + 6 P_charged_in_tRNA_Pro_CCA_elongated + 4 P_charged_in_tRNA_Pro_CCG_elongated + 9 Q_charged_in_tRNA_Gln_CAA_elongated + Q_charged_in_tRNA_Gln_CAG_elongated + R_charged_in_tRNA_Arg_CGU_elongated + S_charged_in_tRNA_Ser_AGC_elongated + 4 S_charged_in_tRNA_Ser_AGU_elongated + 3 S_charged_in_tRNA_Ser_UCA_elongated + S_charged_in_tRNA_Ser_UCG_elongated + S_charged_in_tRNA_Ser_UCU_elongated + 12 T_charged_in_tRNA_Thr_ACA_elongated + T_charged_in_tRNA_Thr_ACC_elongated + T_charged_in_tRNA_Thr_ACG_elongated + 7 T_charged_in_tRNA_Thr_ACU_elongated + 3 V_charged_in_tRNA_Val_GUC_elongated + 2 V_charged_in_tRNA_Val_GUG_elongated + 14 V_charged_in_tRNA_Val_GUU_elongated + 2 W_charged_in_tRNA_Trp_UGG_elongated + 2 Y_charged_in_tRNA_Tyr_UAC_elongated + 5 Y_charged_in_tRNA_Tyr_UAU_elongated + TU1G1R_2882_llmg_2400_initiated => 279 H2O + TU1G1R_2882_llmg_2400_elongated | cytosol | - | ribosome_70S_c | -
R_translation_termination_TU1G1R_2882_llmg_2400 | H2O + GTP C10H12N5O14P3 + TU1G1R_2882_llmg_2400_elongated => H+ + Phosphate + GDP C10H12N5O11P2 + llmg_2400_nascent | cytosol | - | RFRrf_UGA_Enzyme_c | -
R_translation_elongation_TU1G1R_2892_llmg_2412 | 17 A_charged_in_tRNA_Ala_GCA_elongated + 7 A_charged_in_tRNA_Ala_GCC_elongated + 5 A_charged_in_tRNA_Ala_GCG_elongated + 20 A_charged_in_tRNA_Ala_GCU_elongated + C_charged_in_tRNA_Cys_UGC_elongated + 9 D_charged_in_tRNA_Asp_GAC_elongated + 30 D_charged_in_tRNA_Asp_GAU_elongated + 61 E_charged_in_tRNA_Glu_GAA_elongated + 8 E_charged_in_tRNA_Glu_GAG_elongated + 7 F_charged_in_tRNA_Phe_UUC_elongated + 16 F_charged_in_tRNA_Phe_UUU_elongated + 10 G_charged_in_tRNA_Gly_GGA_elongated + 6 G_charged_in_tRNA_Gly_GGC_elongated + 5 G_charged_in_tRNA_Gly_GGG_elongated + 23 G_charged_in_tRNA_Gly_GGU_elongated + 2 H_charged_in_tRNA_His_CAC_elongated + 7 H_charged_in_tRNA_His_CAU_elongated + I_charged_in_tRNA_Ile_AUA_elongated + 12 I_charged_in_tRNA_Ile_AUC_elongated + 34 I_charged_in_tRNA_Ile_AUU_elongated + 39 K_charged_in_tRNA_Lys_AAA_elongated + 2 K_charged_in_tRNA_Lys_AAG_elongated + 4 L_charged_in_tRNA_Leu_CUC_elongated + L_charged_in_tRNA_Leu_CUG_elongated + 25 L_charged_in_tRNA_Leu_CUU_elongated + 16 L_charged_in_tRNA_Leu_UUA_elongated + 16 L_charged_in_tRNA_Leu_UUG_elongated + 12 charged_in_tRNA_Met_AUG_elongated + 6 N_charged_in_tRNA_Asn_AAC_elongated + 21 N_charged_in_tRNA_Asn_AAU_elongated + 14 P_charged_in_tRNA_Pro_CCA_elongated + P_charged_in_tRNA_Pro_CCG_elongated + 4 P_charged_in_tRNA_Pro_CCU_elongated + 10 Q_charged_in_tRNA_Gln_CAA_elongated + 2 Q_charged_in_tRNA_Gln_CAG_elongated + R_charged_in_tRNA_Arg_AGA_elongated + 2 R_charged_in_tRNA_Arg_CGA_elongated + 5 R_charged_in_tRNA_Arg_CGC_elongated + 24 R_charged_in_tRNA_Arg_CGU_elongated + 3 S_charged_in_tRNA_Ser_AGC_elongated + 9 S_charged_in_tRNA_Ser_AGU_elongated + 12 S_charged_in_tRNA_Ser_UCA_elongated + 7 S_charged_in_tRNA_Ser_UCU_elongated + 12 T_charged_in_tRNA_Thr_ACA_elongated + 3 T_charged_in_tRNA_Thr_ACC_elongated + T_charged_in_tRNA_Thr_ACG_elongated + 12 T_charged_in_tRNA_Thr_ACU_elongated + 6 V_charged_in_tRNA_Val_GUA_elongated + 7 V_charged_in_tRNA_Val_GUC_elongated + 3 V_charged_in_tRNA_Val_GUG_elongated + 26 V_charged_in_tRNA_Val_GUU_elongated + 4 W_charged_in_tRNA_Trp_UGG_elongated + 10 Y_charged_in_tRNA_Tyr_UAC_elongated + 14 Y_charged_in_tRNA_Tyr_UAU_elongated + TU1G1R_2892_llmg_2412_initiated => 615 H2O + TU1G1R_2892_llmg_2412_elongated | cytosol | - | ribosome_70S_c | -
R_translation_termination_TU1G1R_2892_llmg_2412 | H2O + GTP C10H12N5O14P3 + TU1G1R_2892_llmg_2412_elongated => H+ + Phosphate + GDP C10H12N5O11P2 + llmg_2412_nascent | cytosol | - | RFRrf_UAA_UAG_Enzyme_c | -
R_translation_elongation_TU1G1R_2894_llmg_2414 | 7 A_charged_in_tRNA_Ala_GCA_elongated + 5 A_charged_in_tRNA_Ala_GCC_elongated + 2 A_charged_in_tRNA_Ala_GCG_elongated + 6 A_charged_in_tRNA_Ala_GCU_elongated + 4 D_charged_in_tRNA_Asp_GAC_elongated + 4 D_charged_in_tRNA_Asp_GAU_elongated + E_charged_in_tRNA_Glu_GAA_elongated + 3 E_charged_in_tRNA_Glu_GAG_elongated + 7 F_charged_in_tRNA_Phe_UUC_elongated + 18 F_charged_in_tRNA_Phe_UUU_elongated + 13 G_charged_in_tRNA_Gly_GGA_elongated + G_charged_in_tRNA_Gly_GGC_elongated + 3 G_charged_in_tRNA_Gly_GGG_elongated + 12 G_charged_in_tRNA_Gly_GGU_elongated + H_charged_in_tRNA_His_CAC_elongated + 4 H_charged_in_tRNA_His_CAU_elongated + 2 I_charged_in_tRNA_Ile_AUA_elongated + 2 I_charged_in_tRNA_Ile_AUC_elongated + 22 I_charged_in_tRNA_Ile_AUU_elongated + 10 K_charged_in_tRNA_Lys_AAA_elongated + K_charged_in_tRNA_Lys_AAG_elongated + 6 L_charged_in_tRNA_Leu_CUA_elongated + 5 L_charged_in_tRNA_Leu_CUC_elongated + 3 L_charged_in_tRNA_Leu_CUG_elongated + 15 L_charged_in_tRNA_Leu_CUU_elongated + 11 L_charged_in_tRNA_Leu_UUA_elongated + 4 L_charged_in_tRNA_Leu_UUG_elongated + 7 charged_in_tRNA_Met_AUG_elongated + N_charged_in_tRNA_Asn_AAC_elongated + 4 N_charged_in_tRNA_Asn_AAU_elongated + 6 P_charged_in_tRNA_Pro_CCA_elongated + P_charged_in_tRNA_Pro_CCG_elongated + P_charged_in_tRNA_Pro_CCU_elongated + 7 Q_charged_in_tRNA_Gln_CAA_elongated + Q_charged_in_tRNA_Gln_CAG_elongated + 2 R_charged_in_tRNA_Arg_CGA_elongated + R_charged_in_tRNA_Arg_CGC_elongated + R_charged_in_tRNA_Arg_CGG_elongated + 3 R_charged_in_tRNA_Arg_CGU_elongated + 2 S_charged_in_tRNA_Ser_AGU_elongated + 8 S_charged_in_tRNA_Ser_UCA_elongated + 2 S_charged_in_tRNA_Ser_UCG_elongated + 3 S_charged_in_tRNA_Ser_UCU_elongated + 5 T_charged_in_tRNA_Thr_ACA_elongated + 3 T_charged_in_tRNA_Thr_ACC_elongated + T_charged_in_tRNA_Thr_ACG_elongated + T_charged_in_tRNA_Thr_ACU_elongated + V_charged_in_tRNA_Val_GUA_elongated + 3 V_charged_in_tRNA_Val_GUC_elongated + 6 V_charged_in_tRNA_Val_GUG_elongated + 14 V_charged_in_tRNA_Val_GUU_elongated + 2 W_charged_in_tRNA_Trp_UGG_elongated + 3 Y_charged_in_tRNA_Tyr_UAC_elongated + 5 Y_charged_in_tRNA_Tyr_UAU_elongated + TU1G1R_2894_llmg_2414_initiated => 266 H2O + TU1G1R_2894_llmg_2414_elongated | cytosol | - | ribosome_70S_c | -
R_translation_termination_TU1G1R_2894_llmg_2414 | H2O + GTP C10H12N5O14P3 + TU1G1R_2894_llmg_2414_elongated => H+ + Phosphate + GDP C10H12N5O11P2 + llmg_2414_nascent | cytosol | - | RFRrf_UAA_UAG_Enzyme_c | -
R_translation_elongation_TU1G1R_2894_llmg_2415 | 4 A_charged_in_tRNA_Ala_GCA_elongated + 3 A_charged_in_tRNA_Ala_GCC_elongated + 6 A_charged_in_tRNA_Ala_GCG_elongated + 7 A_charged_in_tRNA_Ala_GCU_elongated + 6 D_charged_in_tRNA_Asp_GAC_elongated + 10 D_charged_in_tRNA_Asp_GAU_elongated + 18 E_charged_in_tRNA_Glu_GAA_elongated + E_charged_in_tRNA_Glu_GAG_elongated + 3 F_charged_in_tRNA_Phe_UUC_elongated + 7 F_charged_in_tRNA_Phe_UUU_elongated + 9 G_charged_in_tRNA_Gly_GGA_elongated + 2 G_charged_in_tRNA_Gly_GGG_elongated + 6 G_charged_in_tRNA_Gly_GGU_elongated + 4 H_charged_in_tRNA_His_CAU_elongated + 5 I_charged_in_tRNA_Ile_AUC_elongated + 13 I_charged_in_tRNA_Ile_AUU_elongated + 14 K_charged_in_tRNA_Lys_AAA_elongated + 4 K_charged_in_tRNA_Lys_AAG_elongated + 2 L_charged_in_tRNA_Leu_CUA_elongated + L_charged_in_tRNA_Leu_CUG_elongated + 3 L_charged_in_tRNA_Leu_CUU_elongated + 8 L_charged_in_tRNA_Leu_UUA_elongated + 6 L_charged_in_tRNA_Leu_UUG_elongated + 9 charged_in_tRNA_Met_AUG_elongated + N_charged_in_tRNA_Asn_AAC_elongated + 10 N_charged_in_tRNA_Asn_AAU_elongated + 5 P_charged_in_tRNA_Pro_CCA_elongated + 2 P_charged_in_tRNA_Pro_CCC_elongated + P_charged_in_tRNA_Pro_CCG_elongated + P_charged_in_tRNA_Pro_CCU_elongated + 7 Q_charged_in_tRNA_Gln_CAA_elongated + 2 Q_charged_in_tRNA_Gln_CAG_elongated + 4 R_charged_in_tRNA_Arg_AGA_elongated + 4 R_charged_in_tRNA_Arg_CGA_elongated + R_charged_in_tRNA_Arg_CGC_elongated + 3 R_charged_in_tRNA_Arg_CGG_elongated + 5 R_charged_in_tRNA_Arg_CGU_elongated + 2 S_charged_in_tRNA_Ser_AGC_elongated + 3 S_charged_in_tRNA_Ser_AGU_elongated + 3 S_charged_in_tRNA_Ser_UCA_elongated + S_charged_in_tRNA_Ser_UCG_elongated + 4 S_charged_in_tRNA_Ser_UCU_elongated + 3 T_charged_in_tRNA_Thr_ACA_elongated + 5 T_charged_in_tRNA_Thr_ACC_elongated + 4 T_charged_in_tRNA_Thr_ACU_elongated + 2 V_charged_in_tRNA_Val_GUA_elongated + V_charged_in_tRNA_Val_GUC_elongated + V_charged_in_tRNA_Val_GUG_elongated + 6 V_charged_in_tRNA_Val_GUU_elongated + 4 W_charged_in_tRNA_Trp_UGG_elongated + Y_charged_in_tRNA_Tyr_UAC_elongated + 6 Y_charged_in_tRNA_Tyr_UAU_elongated + TU1G1R_2894_llmg_2415_initiated => 243 H2O + TU1G1R_2894_llmg_2415_elongated | cytosol | - | ribosome_70S_c | -
R_translation_termination_TU1G1R_2894_llmg_2415 | H2O + GTP C10H12N5O14P3 + TU1G1R_2894_llmg_2415_elongated => H+ + Phosphate + GDP C10H12N5O11P2 + llmg_2415_nascent | cytosol | - | RFRrf_UAA_UAG_Enzyme_c | -
R_translation_elongation_TU1G1R_2898_llmg_2418 | 4 A_charged_in_tRNA_Ala_GCA_elongated + A_charged_in_tRNA_Ala_GCC_elongated + A_charged_in_tRNA_Ala_GCG_elongated + 4 A_charged_in_tRNA_Ala_GCU_elongated + 7 D_charged_in_tRNA_Asp_GAU_elongated + 9 E_charged_in_tRNA_Glu_GAA_elongated + 6 E_charged_in_tRNA_Glu_GAG_elongated + F_charged_in_tRNA_Phe_UUC_elongated + 2 F_charged_in_tRNA_Phe_UUU_elongated + 7 G_charged_in_tRNA_Gly_GGA_elongated + G_charged_in_tRNA_Gly_GGC_elongated + 3 G_charged_in_tRNA_Gly_GGG_elongated + 2 G_charged_in_tRNA_Gly_GGU_elongated + 2 H_charged_in_tRNA_His_CAU_elongated + I_charged_in_tRNA_Ile_AUA_elongated + 12 I_charged_in_tRNA_Ile_AUU_elongated + 12 K_charged_in_tRNA_Lys_AAA_elongated + 6 K_charged_in_tRNA_Lys_AAG_elongated + 2 L_charged_in_tRNA_Leu_CUA_elongated + 2 L_charged_in_tRNA_Leu_CUC_elongated + L_charged_in_tRNA_Leu_CUG_elongated + 3 L_charged_in_tRNA_Leu_CUU_elongated + 6 L_charged_in_tRNA_Leu_UUA_elongated + 6 L_charged_in_tRNA_Leu_UUG_elongated + 6 charged_in_tRNA_Met_AUG_elongated + 3 N_charged_in_tRNA_Asn_AAU_elongated + P_charged_in_tRNA_Pro_CCA_elongated + P_charged_in_tRNA_Pro_CCG_elongated + P_charged_in_tRNA_Pro_CCU_elongated + 4 Q_charged_in_tRNA_Gln_CAA_elongated + 2 Q_charged_in_tRNA_Gln_CAG_elongated + R_charged_in_tRNA_Arg_AGA_elongated + 4 R_charged_in_tRNA_Arg_CGA_elongated + R_charged_in_tRNA_Arg_CGC_elongated + R_charged_in_tRNA_Arg_CGG_elongated + R_charged_in_tRNA_Arg_CGU_elongated + S_charged_in_tRNA_Ser_AGU_elongated + 3 S_charged_in_tRNA_Ser_UCA_elongated + S_charged_in_tRNA_Ser_UCC_elongated + S_charged_in_tRNA_Ser_UCG_elongated + 3 S_charged_in_tRNA_Ser_UCU_elongated + 2 T_charged_in_tRNA_Thr_ACA_elongated + T_charged_in_tRNA_Thr_ACG_elongated + T_charged_in_tRNA_Thr_ACU_elongated + 2 V_charged_in_tRNA_Val_GUA_elongated + V_charged_in_tRNA_Val_GUC_elongated + 2 V_charged_in_tRNA_Val_GUG_elongated + 7 V_charged_in_tRNA_Val_GUU_elongated + 6 Y_charged_in_tRNA_Tyr_UAU_elongated + TU1G1R_2898_llmg_2418_initiated => 158 H2O + TU1G1R_2898_llmg_2418_elongated | cytosol | - | ribosome_70S_c | -
R_translation_termination_TU1G1R_2898_llmg_2418 | H2O + GTP C10H12N5O14P3 + TU1G1R_2898_llmg_2418_elongated => H+ + Phosphate + GDP C10H12N5O11P2 + llmg_2418_nascent | cytosol | - | RFRrf_UAA_UAG_Enzyme_c | -
R_translation_elongation_TU1G1R_2902_llmg_2420 | 5 A_charged_in_tRNA_Ala_GCA_elongated + 8 A_charged_in_tRNA_Ala_GCC_elongated + 17 A_charged_in_tRNA_Ala_GCU_elongated + 2 C_charged_in_tRNA_Cys_UGC_elongated + 6 D_charged_in_tRNA_Asp_GAC_elongated + 18 D_charged_in_tRNA_Asp_GAU_elongated + 13 E_charged_in_tRNA_Glu_GAA_elongated + 2 E_charged_in_tRNA_Glu_GAG_elongated + 5 F_charged_in_tRNA_Phe_UUC_elongated + 15 F_charged_in_tRNA_Phe_UUU_elongated + 8 G_charged_in_tRNA_Gly_GGA_elongated + 5 G_charged_in_tRNA_Gly_GGC_elongated + G_charged_in_tRNA_Gly_GGG_elongated + 5 G_charged_in_tRNA_Gly_GGU_elongated + 3 H_charged_in_tRNA_His_CAC_elongated + 7 H_charged_in_tRNA_His_CAU_elongated + 7 I_charged_in_tRNA_Ile_AUC_elongated + 17 I_charged_in_tRNA_Ile_AUU_elongated + 25 K_charged_in_tRNA_Lys_AAA_elongated + 4 K_charged_in_tRNA_Lys_AAG_elongated + L_charged_in_tRNA_Leu_CUA_elongated + 2 L_charged_in_tRNA_Leu_CUC_elongated + 8 L_charged_in_tRNA_Leu_CUU_elongated + 9 L_charged_in_tRNA_Leu_UUA_elongated + 7 L_charged_in_tRNA_Leu_UUG_elongated + 7 charged_in_tRNA_Met_AUG_elongated + 9 N_charged_in_tRNA_Asn_AAU_elongated + 2 P_charged_in_tRNA_Pro_CCA_elongated + P_charged_in_tRNA_Pro_CCC_elongated + P_charged_in_tRNA_Pro_CCG_elongated + 7 P_charged_in_tRNA_Pro_CCU_elongated + 14 Q_charged_in_tRNA_Gln_CAA_elongated + 2 Q_charged_in_tRNA_Gln_CAG_elongated + R_charged_in_tRNA_Arg_AGA_elongated + 2 R_charged_in_tRNA_Arg_CGA_elongated + 3 R_charged_in_tRNA_Arg_CGC_elongated + 2 R_charged_in_tRNA_Arg_CGG_elongated + 5 R_charged_in_tRNA_Arg_CGU_elongated + 2 S_charged_in_tRNA_Ser_AGC_elongated + 7 S_charged_in_tRNA_Ser_AGU_elongated + 5 S_charged_in_tRNA_Ser_UCA_elongated + 2 S_charged_in_tRNA_Ser_UCC_elongated + S_charged_in_tRNA_Ser_UCG_elongated + 4 S_charged_in_tRNA_Ser_UCU_elongated + 7 T_charged_in_tRNA_Thr_ACA_elongated + 2 T_charged_in_tRNA_Thr_ACC_elongated + 5 T_charged_in_tRNA_Thr_ACU_elongated + 5 V_charged_in_tRNA_Val_GUA_elongated + 4 V_charged_in_tRNA_Val_GUC_elongated + 4 V_charged_in_tRNA_Val_GUG_elongated + 7 V_charged_in_tRNA_Val_GUU_elongated + 6 W_charged_in_tRNA_Trp_UGG_elongated + 2 Y_charged_in_tRNA_Tyr_UAC_elongated + 12 Y_charged_in_tRNA_Tyr_UAU_elongated + TU1G1R_2902_llmg_2420_initiated => 331 H2O + TU1G1R_2902_llmg_2420_elongated | cytosol | - | ribosome_70S_c | -
R_translation_termination_TU1G1R_2902_llmg_2420 | H2O + GTP C10H12N5O14P3 + TU1G1R_2902_llmg_2420_elongated => H+ + Phosphate + GDP C10H12N5O11P2 + llmg_2420_nascent | cytosol | - | RFRrf_UGA_Enzyme_c | -
R_translation_elongation_TU1G1R_2904_llmg_2421 | 10 A_charged_in_tRNA_Ala_GCA_elongated + 8 A_charged_in_tRNA_Ala_GCC_elongated + 6 A_charged_in_tRNA_Ala_GCG_elongated + 12 A_charged_in_tRNA_Ala_GCU_elongated + C_charged_in_tRNA_Cys_UGC_elongated + 11 D_charged_in_tRNA_Asp_GAC_elongated + 17 D_charged_in_tRNA_Asp_GAU_elongated + 31 E_charged_in_tRNA_Glu_GAA_elongated + 7 E_charged_in_tRNA_Glu_GAG_elongated + 6 F_charged_in_tRNA_Phe_UUC_elongated + 14 F_charged_in_tRNA_Phe_UUU_elongated + 9 G_charged_in_tRNA_Gly_GGA_elongated + 2 G_charged_in_tRNA_Gly_GGC_elongated + 2 G_charged_in_tRNA_Gly_GGG_elongated + 6 G_charged_in_tRNA_Gly_GGU_elongated + 4 H_charged_in_tRNA_His_CAC_elongated + 4 H_charged_in_tRNA_His_CAU_elongated + 2 I_charged_in_tRNA_Ile_AUA_elongated + 13 I_charged_in_tRNA_Ile_AUC_elongated + 28 I_charged_in_tRNA_Ile_AUU_elongated + 33 K_charged_in_tRNA_Lys_AAA_elongated + 3 K_charged_in_tRNA_Lys_AAG_elongated + 3 L_charged_in_tRNA_Leu_CUA_elongated + 9 L_charged_in_tRNA_Leu_CUC_elongated + L_charged_in_tRNA_Leu_CUG_elongated + 11 L_charged_in_tRNA_Leu_CUU_elongated + 15 L_charged_in_tRNA_Leu_UUA_elongated + 5 L_charged_in_tRNA_Leu_UUG_elongated + 9 charged_in_tRNA_Met_AUG_elongated + N_charged_in_tRNA_Asn_AAC_elongated + 12 N_charged_in_tRNA_Asn_AAU_elongated + 8 P_charged_in_tRNA_Pro_CCA_elongated + P_charged_in_tRNA_Pro_CCC_elongated + 6 P_charged_in_tRNA_Pro_CCU_elongated + 11 Q_charged_in_tRNA_Gln_CAA_elongated + Q_charged_in_tRNA_Gln_CAG_elongated + 5 R_charged_in_tRNA_Arg_AGA_elongated + 6 R_charged_in_tRNA_Arg_CGA_elongated + 4 R_charged_in_tRNA_Arg_CGC_elongated + R_charged_in_tRNA_Arg_CGG_elongated + 8 R_charged_in_tRNA_Arg_CGU_elongated + 4 S_charged_in_tRNA_Ser_AGC_elongated + 7 S_charged_in_tRNA_Ser_AGU_elongated + 5 S_charged_in_tRNA_Ser_UCA_elongated + 2 S_charged_in_tRNA_Ser_UCC_elongated + 6 S_charged_in_tRNA_Ser_UCU_elongated + 11 T_charged_in_tRNA_Thr_ACA_elongated + 4 T_charged_in_tRNA_Thr_ACC_elongated + T_charged_in_tRNA_Thr_ACG_elongated + 9 T_charged_in_tRNA_Thr_ACU_elongated + 4 V_charged_in_tRNA_Val_GUA_elongated + 4 V_charged_in_tRNA_Val_GUC_elongated + 5 V_charged_in_tRNA_Val_GUG_elongated + 16 V_charged_in_tRNA_Val_GUU_elongated + 5 Y_charged_in_tRNA_Tyr_UAC_elongated + 16 Y_charged_in_tRNA_Tyr_UAU_elongated + TU1G1R_2904_llmg_2421_initiated => 445 H2O + TU1G1R_2904_llmg_2421_elongated | cytosol | - | ribosome_70S_c | -
R_translation_termination_TU1G1R_2904_llmg_2421 | H2O + GTP C10H12N5O14P3 + TU1G1R_2904_llmg_2421_elongated => H+ + Phosphate + GDP C10H12N5O11P2 + llmg_2421_nascent | cytosol | - | RFRrf_UAA_UAG_Enzyme_c | -
R_translation_elongation_TU1G1R_2910_llmg_2424 | 3 A_charged_in_tRNA_Ala_GCA_elongated + 2 A_charged_in_tRNA_Ala_GCC_elongated + 6 A_charged_in_tRNA_Ala_GCG_elongated + 5 A_charged_in_tRNA_Ala_GCU_elongated + C_charged_in_tRNA_Cys_UGC_elongated + C_charged_in_tRNA_Cys_UGU_elongated + 5 D_charged_in_tRNA_Asp_GAC_elongated + 13 D_charged_in_tRNA_Asp_GAU_elongated + 13 E_charged_in_tRNA_Glu_GAA_elongated + 7 E_charged_in_tRNA_Glu_GAG_elongated + 2 F_charged_in_tRNA_Phe_UUC_elongated + 8 F_charged_in_tRNA_Phe_UUU_elongated + 6 G_charged_in_tRNA_Gly_GGA_elongated + 3 G_charged_in_tRNA_Gly_GGG_elongated + 2 G_charged_in_tRNA_Gly_GGU_elongated + 9 H_charged_in_tRNA_His_CAU_elongated + I_charged_in_tRNA_Ile_AUA_elongated + 4 I_charged_in_tRNA_Ile_AUC_elongated + 21 I_charged_in_tRNA_Ile_AUU_elongated + 12 K_charged_in_tRNA_Lys_AAA_elongated + 3 K_charged_in_tRNA_Lys_AAG_elongated + 3 L_charged_in_tRNA_Leu_CUA_elongated + 3 L_charged_in_tRNA_Leu_CUC_elongated + 4 L_charged_in_tRNA_Leu_CUG_elongated + 5 L_charged_in_tRNA_Leu_CUU_elongated + 2 L_charged_in_tRNA_Leu_UUA_elongated + 8 L_charged_in_tRNA_Leu_UUG_elongated + 6 charged_in_tRNA_Met_AUG_elongated + 17 N_charged_in_tRNA_Asn_AAU_elongated + 3 P_charged_in_tRNA_Pro_CCA_elongated + 3 P_charged_in_tRNA_Pro_CCC_elongated + 2 P_charged_in_tRNA_Pro_CCG_elongated + 2 P_charged_in_tRNA_Pro_CCU_elongated + 3 Q_charged_in_tRNA_Gln_CAA_elongated + 6 Q_charged_in_tRNA_Gln_CAG_elongated + 2 R_charged_in_tRNA_Arg_AGA_elongated + R_charged_in_tRNA_Arg_AGG_elongated + R_charged_in_tRNA_Arg_CGA_elongated + 3 R_charged_in_tRNA_Arg_CGC_elongated + R_charged_in_tRNA_Arg_CGG_elongated + 4 R_charged_in_tRNA_Arg_CGU_elongated + 3 S_charged_in_tRNA_Ser_AGC_elongated + 6 S_charged_in_tRNA_Ser_AGU_elongated + 2 S_charged_in_tRNA_Ser_UCA_elongated + S_charged_in_tRNA_Ser_UCG_elongated + 3 S_charged_in_tRNA_Ser_UCU_elongated + 3 T_charged_in_tRNA_Thr_ACA_elongated + 2 T_charged_in_tRNA_Thr_ACC_elongated + T_charged_in_tRNA_Thr_ACG_elongated + 4 T_charged_in_tRNA_Thr_ACU_elongated + 2 V_charged_in_tRNA_Val_GUA_elongated + 5 V_charged_in_tRNA_Val_GUC_elongated + V_charged_in_tRNA_Val_GUG_elongated + 3 V_charged_in_tRNA_Val_GUU_elongated + W_charged_in_tRNA_Trp_UGG_elongated + Y_charged_in_tRNA_Tyr_UAC_elongated + 5 Y_charged_in_tRNA_Tyr_UAU_elongated + TU1G1R_2910_llmg_2424_initiated => 249 H2O + TU1G1R_2910_llmg_2424_elongated | cytosol | - | ribosome_70S_c | -
R_translation_termination_TU1G1R_2910_llmg_2424 | H2O + GTP C10H12N5O14P3 + TU1G1R_2910_llmg_2424_elongated => H+ + Phosphate + GDP C10H12N5O11P2 + llmg_2424_nascent | cytosol | - | RFRrf_UAA_UAG_Enzyme_c | -
R_translation_elongation_TU1G1R_2922_llmg_2429 | 26 A_charged_in_tRNA_Ala_GCA_elongated + 2 A_charged_in_tRNA_Ala_GCC_elongated + 4 A_charged_in_tRNA_Ala_GCG_elongated + 25 A_charged_in_tRNA_Ala_GCU_elongated + 11 D_charged_in_tRNA_Asp_GAC_elongated + 6 D_charged_in_tRNA_Asp_GAU_elongated + 39 E_charged_in_tRNA_Glu_GAA_elongated + E_charged_in_tRNA_Glu_GAG_elongated + 4 F_charged_in_tRNA_Phe_UUC_elongated + 9 F_charged_in_tRNA_Phe_UUU_elongated + 9 G_charged_in_tRNA_Gly_GGA_elongated + 3 G_charged_in_tRNA_Gly_GGC_elongated + G_charged_in_tRNA_Gly_GGG_elongated + 8 G_charged_in_tRNA_Gly_GGU_elongated + 3 H_charged_in_tRNA_His_CAC_elongated + 3 H_charged_in_tRNA_His_CAU_elongated + 8 I_charged_in_tRNA_Ile_AUC_elongated + 10 I_charged_in_tRNA_Ile_AUU_elongated + 31 K_charged_in_tRNA_Lys_AAA_elongated + K_charged_in_tRNA_Lys_AAG_elongated + 2 L_charged_in_tRNA_Leu_CUC_elongated + 20 L_charged_in_tRNA_Leu_CUU_elongated + 2 L_charged_in_tRNA_Leu_UUA_elongated + 4 L_charged_in_tRNA_Leu_UUG_elongated + 7 charged_in_tRNA_Met_AUG_elongated + 7 N_charged_in_tRNA_Asn_AAC_elongated + 6 N_charged_in_tRNA_Asn_AAU_elongated + 6 P_charged_in_tRNA_Pro_CCA_elongated + 12 Q_charged_in_tRNA_Gln_CAA_elongated + R_charged_in_tRNA_Arg_CGC_elongated + 7 R_charged_in_tRNA_Arg_CGU_elongated + 3 S_charged_in_tRNA_Ser_AGC_elongated + S_charged_in_tRNA_Ser_AGU_elongated + 6 S_charged_in_tRNA_Ser_UCA_elongated + 3 S_charged_in_tRNA_Ser_UCU_elongated + 11 T_charged_in_tRNA_Thr_ACA_elongated + 8 T_charged_in_tRNA_Thr_ACU_elongated + 10 V_charged_in_tRNA_Val_GUA_elongated + 17 V_charged_in_tRNA_Val_GUU_elongated + W_charged_in_tRNA_Trp_UGG_elongated + 2 Y_charged_in_tRNA_Tyr_UAC_elongated + Y_charged_in_tRNA_Tyr_UAU_elongated + TU1G1R_2922_llmg_2429_initiated => 341 H2O + TU1G1R_2922_llmg_2429_elongated | cytosol | - | ribosome_70S_c | -
R_translation_termination_TU1G1R_2922_llmg_2429 | H2O + GTP C10H12N5O14P3 + TU1G1R_2922_llmg_2429_elongated => H+ + Phosphate + GDP C10H12N5O11P2 + llmg_2429_nascent | cytosol | - | RFRrf_UAA_UAG_Enzyme_c | -
R_translation_elongation_TU1G1R_2926_llmg_2431 | 4 A_charged_in_tRNA_Ala_GCA_elongated + 5 A_charged_in_tRNA_Ala_GCC_elongated + A_charged_in_tRNA_Ala_GCG_elongated + 15 A_charged_in_tRNA_Ala_GCU_elongated + 4 C_charged_in_tRNA_Cys_UGU_elongated + 3 D_charged_in_tRNA_Asp_GAC_elongated + 18 D_charged_in_tRNA_Asp_GAU_elongated + 19 E_charged_in_tRNA_Glu_GAA_elongated + E_charged_in_tRNA_Glu_GAG_elongated + 5 F_charged_in_tRNA_Phe_UUC_elongated + 4 F_charged_in_tRNA_Phe_UUU_elongated + 11 G_charged_in_tRNA_Gly_GGA_elongated + 3 G_charged_in_tRNA_Gly_GGC_elongated + 4 G_charged_in_tRNA_Gly_GGG_elongated + 15 G_charged_in_tRNA_Gly_GGU_elongated + 6 H_charged_in_tRNA_His_CAC_elongated + 6 H_charged_in_tRNA_His_CAU_elongated + 6 I_charged_in_tRNA_Ile_AUC_elongated + 13 I_charged_in_tRNA_Ile_AUU_elongated + 16 K_charged_in_tRNA_Lys_AAA_elongated + 4 K_charged_in_tRNA_Lys_AAG_elongated + 3 L_charged_in_tRNA_Leu_CUA_elongated + 6 L_charged_in_tRNA_Leu_CUC_elongated + 6 L_charged_in_tRNA_Leu_CUU_elongated + 14 L_charged_in_tRNA_Leu_UUA_elongated + 5 L_charged_in_tRNA_Leu_UUG_elongated + charged_in_tRNA_Met_AUG_elongated + N_charged_in_tRNA_Asn_AAC_elongated + 15 N_charged_in_tRNA_Asn_AAU_elongated + 3 P_charged_in_tRNA_Pro_CCA_elongated + 8 P_charged_in_tRNA_Pro_CCU_elongated + 9 Q_charged_in_tRNA_Gln_CAA_elongated + 2 R_charged_in_tRNA_Arg_AGA_elongated + 3 R_charged_in_tRNA_Arg_CGA_elongated + R_charged_in_tRNA_Arg_CGC_elongated + 8 R_charged_in_tRNA_Arg_CGU_elongated + 3 S_charged_in_tRNA_Ser_AGC_elongated + 5 S_charged_in_tRNA_Ser_AGU_elongated + 2 S_charged_in_tRNA_Ser_UCA_elongated + S_charged_in_tRNA_Ser_UCC_elongated + S_charged_in_tRNA_Ser_UCG_elongated + 10 S_charged_in_tRNA_Ser_UCU_elongated + 7 T_charged_in_tRNA_Thr_ACA_elongated + 2 T_charged_in_tRNA_Thr_ACC_elongated + 3 T_charged_in_tRNA_Thr_ACG_elongated + 15 T_charged_in_tRNA_Thr_ACU_elongated + 4 V_charged_in_tRNA_Val_GUA_elongated + 3 V_charged_in_tRNA_Val_GUC_elongated + 3 V_charged_in_tRNA_Val_GUG_elongated + 14 V_charged_in_tRNA_Val_GUU_elongated + W_charged_in_tRNA_Trp_UGG_elongated + 7 Y_charged_in_tRNA_Tyr_UAC_elongated + 11 Y_charged_in_tRNA_Tyr_UAU_elongated + TU1G1R_2926_llmg_2431_initiated => 340 H2O + TU1G1R_2926_llmg_2431_elongated | cytosol | - | ribosome_70S_c | -
R_translation_termination_TU1G1R_2926_llmg_2431 | H2O + GTP C10H12N5O14P3 + TU1G1R_2926_llmg_2431_elongated => H+ + Phosphate + GDP C10H12N5O11P2 + llmg_2431_nascent | cytosol | - | RFRrf_UAA_UAG_Enzyme_c | -